Carbon metabolism - Lactobacillus johnsonii N6.2
KEGG pathway ljn01200
Organism: Lactobacillus johnsonii N6.2 (Prokaryotes > Bacteria > Bacilli > Lactobacillus)
Projected from a reference pathway through KEGG orthologs, so not all of it need apply to this organism.
Class: Pathway map

Carbon metabolism is the most basic aspect of life. This map presents an overall view of central carbon metabolism, where the number of carbons is shown for each compound denoted by a circle, excluding a cofactor (CoA, CoM, THF, or THMPT) that is replaced by an asterisk. The map contains carbon utilization pathways of glycolysis (map00010), pentose phosphate pathway (map00030), and citrate cycle (map00020), and six known carbon fixation pathways (map00710 and map00720) as well as some pathways of methane metabolism (map00680). The six carbon fixation pathways are: (1) reductive pentose phosphate cycle (Calvin cycle) in plants and cyanobacteria that perform oxygenic photosynthesis, (2) reductive citrate cycle in photosynthetic green sulfur bacteria and some chemolithoautotrophs, (3) 3-hydroxypropionate bi-cycle in photosynthetic green nonsulfur bacteria, two variants of 4-hydroxybutyrate pathways in Crenarchaeota called (4) hydroxypropionate-hydroxybutyrate cycle and (5) dicarboxylate-hydroxybutyrate cycle, and (6) reductive acetyl-CoA pathway in methanogenic bacteria.

## Glycolysis, core module involving three-carbon compounds (module M00002, complete in this genome)
(1) Glycerone phosphate <=> D-Glyceraldehyde 3-phosphate. D-Glyceraldehyde 3-phosphate <=> Glycerone phosphate (R01015, EC 5.3.1.1). Catalysed by triosephosphate isomerase (TIM): T285_06410.
(2) D-Glyceraldehyde 3-phosphate <=> 3-Phospho-D-glyceroyl phosphate. D-Glyceraldehyde 3-phosphate + Orthophosphate + NAD+ <=> 3-Phospho-D-glyceroyl phosphate + NADH + H+ (R01061, EC 1.2.1.12). Catalysed by glyceraldehyde 3-phosphate dehydrogenase (phosphorylating): T285_06420.
(3) 3-Phospho-D-glyceroyl phosphate <=> 3-Phospho-D-glycerate. ATP + 3-Phospho-D-glycerate <=> ADP + 3-Phospho-D-glyceroyl phosphate (R01512, EC 2.7.2.3). Catalysed by phosphoglycerate kinase: T285_06415.
(4) 3-Phospho-D-glycerate <=> 2-Phospho-D-glycerate. 2-Phospho-D-glycerate <=> 3-Phospho-D-glycerate (R01518, EC 5.4.2.11). Catalysed by 2,3-bisphosphoglycerate-dependent phosphoglycerate mutase: gpmA (T285_00910), T285_01750, T285_01790.
(5) 2-Phospho-D-glycerate <=> Phosphoenolpyruvate. 2-Phospho-D-glycerate <=> Phosphoenolpyruvate + H2O (R00658, EC 4.2.1.11). Catalysed by enolase 1/2/3: eno (T285_04045), eno (T285_04535), eno (T285_06405).
(6) Phosphoenolpyruvate => Pyruvate. ATP + Pyruvate <=> ADP + Phosphoenolpyruvate (R00200, EC 2.7.1.40). Catalysed by pyruvate kinase: T285_05375.

## Pentose phosphate pathway, oxidative phase, glucose-6P => ribulose-5P (module M00006, complete in this genome)
(1) beta-D-Glucose 6-phosphate => D-Glucono-1,5-lactone 6-phosphate. beta-D-Glucose 6-phosphate + NADP+ <=> D-Glucono-1,5-lactone 6-phosphate + NADPH + H+ (R02736, EC 1.1.1.363, 1.1.1.49). Catalysed by glucose-6-phosphate 1-dehydrogenase: T285_02325. Alternatively: beta-D-Glucose 6-phosphate + NAD+ <=> D-Glucono-1,5-lactone 6-phosphate + NADH + H+ (R10907, EC 1.1.1.363). Catalysed by glucose-6-phosphate 1-dehydrogenase: T285_02325.
(2) D-Glucono-1,5-lactone 6-phosphate => 6-Phospho-D-gluconate. D-Glucono-1,5-lactone 6-phosphate + H2O <=> 6-Phospho-D-gluconate (R02035, EC 3.1.1.31). Catalysed by 6-phosphogluconolactonase: T285_06660.
(3) 6-Phospho-D-gluconate => D-Ribulose 5-phosphate. 6-Phospho-D-gluconate + NADP+ <=> D-Ribulose 5-phosphate + CO2 + NADPH + H+ (R01528, EC 1.1.1.44). Catalysed by 6-phosphogluconate dehydrogenase: T285_09125. Alternatively: 6-Phospho-D-gluconate + NAD+ <=> D-Ribulose 5-phosphate + CO2 + NADH + H+ (R10221, EC 1.1.1.343). Catalysed by 6-phosphogluconate dehydrogenase: T285_09125.

## Phosphate acetyltransferase-acetate kinase pathway, acetyl-CoA => acetate (module M00579, complete in this genome)
(1) Acetyl-CoA <=> Acetyl phosphate. Acetyl-CoA + Orthophosphate <=> CoA + Acetyl phosphate (R00230, EC 2.3.1.8). Catalysed by phosphate acetyltransferase: T285_06345.
(2) Acetyl phosphate <=> Acetate. ATP + Acetate <=> ADP + Acetyl phosphate (R00315, EC 2.7.2.1). Catalysed by acetate kinase: T285_02405, T285_06205.

## Glycolysis (Embden-Meyerhof pathway), glucose => pyruvate (module M00001, partly present)
(1) alpha-D-Glucose => alpha-D-Glucose 6-phosphate. Reaction R01786 or R02189 or R09085. No gene is listed for this step.
(2) alpha-D-Glucose 6-phosphate <=> D-Fructose 6-phosphate (R13199, EC 5.3.1.9). Catalysed by glucose-6-phosphate isomerase: pgi (T285_06150).
(3) D-Fructose 6-phosphate => D-Fructose 1,6-bisphosphate. ATP + D-Fructose 6-phosphate <=> ADP + D-Fructose 1,6-bisphosphate (R00756, EC 2.7.1.11). Catalysed by 6-phosphofructokinase 1: T285_05380.
(4) D-Fructose 1,6-bisphosphate <=> Glycerone phosphate + D-Glyceraldehyde 3-phosphate (R01068, EC 4.1.2.13). Catalysed by fructose-bisphosphate aldolase, class II: T285_02585.
(5) Glycerone phosphate <=> D-Glyceraldehyde 3-phosphate. Reaction R01015 (T285_06410), as in step 1 of module M00002.
(6) D-Glyceraldehyde 3-phosphate <=> 3-Phospho-D-glyceroyl phosphate. Reaction R01061 (T285_06420), as in step 2 of module M00002.
(7) 3-Phospho-D-glyceroyl phosphate <=> 3-Phospho-D-glycerate. Reaction R01512 (T285_06415), as in step 3 of module M00002.
(8) 3-Phospho-D-glycerate <=> 2-Phospho-D-glycerate. Reaction R01518 (gpmA, T285_01750, T285_01790), as in step 4 of module M00002.
(9) 2-Phospho-D-glycerate <=> Phosphoenolpyruvate. Reaction R00658 (eno), as in step 5 of module M00002.
(10) Phosphoenolpyruvate => Pyruvate. Reaction R00200 (T285_05375), as in step 6 of module M00002.

## Pentose phosphate pathway (Pentose phosphate cycle) (module M00004, partly present)
(1) beta-D-Glucose 6-phosphate => D-Glucono-1,5-lactone 6-phosphate. Reaction R02736 (T285_02325), as in step 1 of module M00006. Alternatively: Reaction R10907 (T285_02325), as in step 1 of module M00006.
(2) D-Glucono-1,5-lactone 6-phosphate => 6-Phospho-D-gluconate. Reaction R02035 (T285_06660), as in step 2 of module M00006.
(3) 6-Phospho-D-gluconate => D-Ribulose 5-phosphate. Reaction R01528 (T285_09125), as in step 3 of module M00006. Alternatively: Reaction R10221 (T285_09125), as in step 3 of module M00006.
(4) D-Ribulose 5-phosphate <=> D-Xylulose 5-phosphate (R01529, EC 5.1.3.1). Catalysed by ribulose-phosphate 3-epimerase: T285_03665.
(5) From the product of step 3: D-Ribulose 5-phosphate <=> D-Ribose 5-phosphate. D-Ribose 5-phosphate <=> D-Ribulose 5-phosphate (R01056, EC 5.3.1.6). Catalysed by ribose 5-phosphate isomerase A: T285_03135, T285_07440.
(6) D-Ribose 5-phosphate + D-Xylulose 5-phosphate <=> Sedoheptulose 7-phosphate + D-Glyceraldehyde 3-phosphate. Reaction R01641. No gene is listed for this step.
(7) Sedoheptulose 7-phosphate + D-Glyceraldehyde 3-phosphate <=> D-Erythrose 4-phosphate + D-Fructose 6-phosphate. Reaction R08575. No gene is listed for this step.
(8) D-Erythrose 4-phosphate + D-Xylulose 5-phosphate <=> D-Fructose 6-phosphate + D-Glyceraldehyde 3-phosphate. Reaction R01067. No gene is listed for this step.
(9) D-Fructose 6-phosphate <=> alpha-D-Glucose 6-phosphate. Reaction R13199 (pgi), as in step 2 of module M00001.
(10) alpha-D-Glucose 6-phosphate <=> beta-D-Glucose 6-phosphate (R02739, EC 5.3.1.9). Catalysed by glucose-6-phosphate isomerase: pgi.

## C4-dicarboxylic acid cycle, phosphoenolpyruvate carboxykinase type (module M00170, partly present)
(1) Phosphoenolpyruvate => Oxaloacetate. Orthophosphate + Oxaloacetate <=> H2O + Phosphoenolpyruvate + CO2 (R00345, EC 4.1.1.31). Catalysed by phosphoenolpyruvate carboxylase: T285_04470.
(2) Oxaloacetate <=> L-Aspartate. Reaction R00355. No gene is listed for this step.
(3) L-Aspartate <=> Oxaloacetate. Reaction R00355. No gene is listed for this step.
(4) Oxaloacetate => Phosphoenolpyruvate. ATP + Oxaloacetate <=> ADP + Phosphoenolpyruvate + CO2 (R00341, EC 4.1.1.49). Catalysed by phosphoenolpyruvate carboxykinase (ATP): T285_00840.

## Further reactions
* Fumarate <=> (S)-Malate. (S)-Malate <=> Fumarate + H2O (R01082, EC 4.2.1.2). Catalysed by fumarate hydratase, class II: T285_04095.
* Acetoacetyl-CoA <=> Acetyl-CoA. 2 Acetyl-CoA <=> CoA + Acetoacetyl-CoA (R00238, EC 2.3.1.9). Catalysed by acetyl-CoA C-acetyltransferase: T285_06785.
* D-Erythrose 4-phosphate + Glycerone phosphate => Sedoheptulose 1,7-bisphosphate. Sedoheptulose 1,7-bisphosphate <=> Glycerone phosphate + D-Erythrose 4-phosphate (R01829, EC 4.1.2.13). Catalysed by fructose-bisphosphate aldolase, class II: T285_02585.
* Glycine => L-Serine. 5,10-Methylenetetrahydrofolate + Glycine + H2O <=> Tetrahydrofolate + L-Serine (R00945, EC 2.1.2.1). Catalysed by glycine hydroxymethyltransferase: glyA (T285_01395).
* Formate + Tetrahydrofolate => 10-Formyltetrahydrofolate. Tetrahydrofolate + Formate + ATP <=> ADP + Orthophosphate + 10-Formyltetrahydrofolate (R00943, EC 6.3.4.3). Catalysed by formate--tetrahydrofolate ligase: T285_04850.
* 10-Formyltetrahydrofolate => 5,10-Methenyltetrahydrofolate. 5,10-Methenyltetrahydrofolate + H2O <=> 10-Formyltetrahydrofolate + H+ (R01655, EC 3.5.4.9). Catalysed by methylenetetrahydrofolate dehydrogenase (NADP+) / methenyltetrahydrofolate cyclohydrolase: T285_03580, T285_04695.
* 5,10-Methenyltetrahydrofolate => 5,10-Methylenetetrahydrofolate. 5,10-Methylenetetrahydrofolate + NADP+ <=> 5,10-Methenyltetrahydrofolate + NADPH (R01220, EC 1.5.1.5). Catalysed by methylenetetrahydrofolate dehydrogenase (NADP+) / methenyltetrahydrofolate cyclohydrolase: T285_03580, T285_04695.
* D-Ribose 5-phosphate <=> 5-Phospho-alpha-D-ribose 1-diphosphate. ATP + D-Ribose 5-phosphate <=> AMP + 5-Phospho-alpha-D-ribose 1-diphosphate (R01049, EC 2.7.6.1). Catalysed by ribose-phosphate pyrophosphokinase: T285_00585, T285_01165.
* alpha-D-Glucose 6-phosphate <=> beta-D-Fructose 6-phosphate (R02740, EC 5.3.1.9). Catalysed by glucose-6-phosphate isomerase: pgi.
* L-Serine => Ammonia + Pyruvate. L-Serine <=> Pyruvate + Ammonia (R00220, EC 4.3.1.17). Catalysed by L-serine dehydratase: T285_04215, T285_04220.
* D-Gluconic acid => 6-Phospho-D-gluconate. ATP + D-Gluconic acid <=> ADP + 6-Phospho-D-gluconate (R01737, EC 2.7.1.12). Catalysed by gluconokinase: T285_01925.

## Modules complete in this genome
* Glycolysis, core module involving three-carbon compounds (M00002)
* PRPP biosynthesis, ribose-5P => PRPP (M00005)
* Pentose phosphate pathway, oxidative phase, glucose-6P => ribulose-5P (M00006)
* Phosphate acetyltransferase-acetate kinase pathway, acetyl-CoA => acetate (M00579)
